De Novo Triacylglycerol Biosynthesis TG(22:2(13Z,16Z)/24:1(15Z)/22:4(7Z,10Z,13Z,16Z)) (PW139857)

Organism: Mus musculus
Category: Metabolic
Propagated by homology from PW025978

Description
A triglyceride (TG, triacylglycerol, TAG, or triacylglyceride) is an ester derived from glycerol and three fatty acids. Triglycerides are the main constituents of body fat in humans and other animals, as well as vegetable fat. They are also present in the blood to enable the bidirectional transference of adipose fat and blood glucose from the liver, and are a major component of human skin oils. (Wikipedia) De novo biosynthesis of triglycerides is also known as the phosphatidic acid pathway, and it is mainly associated with the liver and adipose tissue. All membrane-localized enzymes are coloured dark green in the image. First, dihydroxyacetone phosphate (or glycerone phosphate) from glycolysis is used by the cytosolic enzyme glycerol-3-phosphate dehydrogenase [NAD(+)] to synthesize sn-glycerol 3-phosphate. Second, the mitochondrial outer membrane enzyme glycerol-3-phosphate acyltransferase esterifies an acyl-group to the sn-1 position of sn-glycerol 3-phosphate to form 1-acyl-sn-glycerol 3-phosphate (lysophosphatidic acid or LPA). The next three steps are localized to the endoplasmic reticulum membrane. The enzyme 1-acyl-sn-glycerol-3-phosphate acyltransferase converts LPA into phosphatidic acid (1,2-diacyl-sn-glycerol 3-phosphate) by esterifying an acyl-group to the sn-2 position of the glycerol backbone. Next, magnesium-dependent phosphatidate phosphatase catalyzes the conversion of phosphatidic acid into diacylglycerol. Last, the enzyme diacylglycerol O-acyltransferase synthesizes triacylglycerol from diacylglycerol and a fatty acyl-CoA.

Proteins
Glycerol-3-phosphate dehydrogenase [NAD(+)], cytoplasmic (Gpd1, P13707); Glycerol-3-phosphate dehydrogenase [NAD(+)], cytoplasmic (Gpd1, Q5DTS5); Glycerol-3-phosphate acyltransferase; 1-acyl-sn-glycerol-3-phosphate acyltransferase

Genes in the diagram
Gpam, Agpat1, Lpin1, Dgat1

Metabolites
Adrenoyl-CoA; Coenzyme A; DG(22:2(13Z,16Z)/24:1(15Z)/0:0); Dihydroxyacetone phosphate; Docosadienoyl-CoA; Glycerol 3-phosphate; Hydrogen Ion; LysoPA(22:2(13Z,16Z)/0:0); NAD; NADH; Nervonoyl-CoA; PA(22:2(13Z,16Z)/24:1(15Z)); Phosphate; TG(22:2(13Z,16Z)/24:1(15Z)/22:4(7Z,10Z,13Z,16Z)); Water

Reactions among these elements
1. Dihydroxyacetone phosphate + NADH => Glycerol 3-phosphate + NAD; catalysed by Glycerol-3-phosphate dehydrogenase [NAD(+)], cytoplasmic (Gpd1)
2. Docosadienoyl-CoA + Glycerol 3-phosphate => Coenzyme A + LysoPA(22:2(13Z,16Z)/0:0); catalysed by Glycerol-3-phosphate acyltransferase (Gpam)
3. LysoPA(22:2(13Z,16Z)/0:0) + Nervonoyl-CoA => Coenzyme A + PA(22:2(13Z,16Z)/24:1(15Z)); catalysed by 1-Acyl-sn-glycerol-3-phosphate acyltransferase (Agpat2)
4. PA(22:2(13Z,16Z)/24:1(15Z)) + Water => DG(22:2(13Z,16Z)/24:1(15Z)/0:0) + Phosphate; catalysed by Phosphatidate phosphatase (Lpin1)
5. DG(22:2(13Z,16Z)/24:1(15Z)/0:0) + Adrenoyl-CoA => TG(22:2(13Z,16Z)/24:1(15Z)/22:4(7Z,10Z,13Z,16Z)) + Coenzyme A; catalysed by Diacylglycerol O-acyltransferase